Metabolic pathways - Helicobacter pylori PeCan4 (part 4 of 4)
KEGG pathway hpc01100
Organism: Helicobacter pylori PeCan4 (Prokaryotes > Bacteria > Campylobacterota > Helicobacter)
Projected from a reference pathway through KEGG orthologs, so not all of it need apply to this organism.

[Further reactions]
  Guanosine 3'-diphosphate 5'-triphosphate <=> Guanosine 3',5'-bis(diphosphate). Guanosine 3'-diphosphate 5'-triphosphate + H2O <=> Guanosine 3',5'-bis(diphosphate) + Orthophosphate (R03409, EC 3.6.1.11, 3.6.1.40). Catalysed by exopolyphosphatase / guanosine-5'-triphosphate,3'-diphosphate pyrophosphatase: HPPC_01410.
  Guanosine 3',5'-bis(diphosphate) <=> GDP. Guanosine 3',5'-bis(diphosphate) + H2O <=> GDP + Diphosphate (R00336, EC 3.1.7.2). Catalysed by GTP diphosphokinase / guanosine-3',5'-bis(diphosphate) 3'-diphosphatase: HPPC_03920.
  3',5'-Cyclic GMP <=> GMP. 3',5'-Cyclic GMP + H2O <=> GMP (R01234, EC 3.1.4.17). Catalysed by 3',5'-cyclic-nucleotide phosphodiesterase: HPPC_02045.
  Guanine <=> GMP. GMP + Diphosphate <=> Guanine + 5-Phospho-alpha-D-ribose 1-diphosphate (R01229, EC 2.4.2.22). Catalysed by xanthine phosphoribosyltransferase: HPPC_03725.
  Xanthine <=> Xanthosine 5'-phosphate. Xanthosine 5'-phosphate + Diphosphate <=> Xanthine + 5-Phospho-alpha-D-ribose 1-diphosphate (R02142, EC 2.4.2.22). Catalysed by xanthine phosphoribosyltransferase: HPPC_03725.
  Xanthosine 5'-phosphate <=> Xanthosine. Xanthosine 5'-phosphate + H2O <=> Xanthosine + Orthophosphate (R02719, EC 3.1.3.5). Catalysed by 5'/3'-nucleotidase: surE.
  Xanthosine <=> Xanthine. Xanthosine + Orthophosphate <=> Xanthine + alpha-D-Ribose 1-phosphate (R02297, EC 2.4.2.1). Catalysed by purine-nucleoside phosphorylase: HPPC_05755.
  Deoxyguanosine <=> dGMP. dGMP + H2O <=> Deoxyguanosine + Orthophosphate (R01968, EC 3.1.3.5). Catalysed by 5'/3'-nucleotidase: surE.
  Deoxyguanosine <=> Guanine. Deoxyguanosine + Orthophosphate <=> Guanine + 2-Deoxy-D-ribose 1-phosphate (R01969, EC 2.4.2.1). Catalysed by purine-nucleoside phosphorylase: HPPC_05755.
  Tetrahydrofolate <=> 10-Formyltetrahydrofolate. 10-Formyltetrahydrofolate + H2O <=> Formate + Tetrahydrofolate (R00944, EC 3.5.1.10). Catalysed by formyltetrahydrofolate deformylase: HPPC_06985.
  Tetrahydrofolate <=> 10-Formyltetrahydrofolate. L-Methionyl-tRNA + 10-Formyltetrahydrofolate <=> Tetrahydrofolate + N-Formylmethionyl-tRNA (R03940, EC 2.1.2.9). Catalysed by methionyl-tRNA formyltransferase: fmt (HPPC_05550).
  Adenylyl sulfate <=> P1,P4-Bis(5'-adenosyl)tetraphosphate. Adenylyl sulfate + ATP <=> Sulfate + P1,P4-Bis(5'-adenosyl)tetraphosphate (R01618, EC 2.7.7.53). Catalysed by ATP adenylyltransferase: HPPC_03755.
  Adenosine <=> Adenine. Adenosine + Orthophosphate <=> Adenine + alpha-D-Ribose 1-phosphate (R01561, EC 2.4.2.1). Catalysed by purine-nucleoside phosphorylase: HPPC_05755.
  AMP <=> Adenine. AMP + Diphosphate <=> Adenine + 5-Phospho-alpha-D-ribose 1-diphosphate (R00190, EC 2.4.2.7). Catalysed by adenine phosphoribosyltransferase: HPPC_02835.
  P1,P4-Bis(5'-adenosyl)tetraphosphate <=> ADP. ADP + ATP <=> Orthophosphate + P1,P4-Bis(5'-adenosyl)tetraphosphate (R00126, EC 2.7.7.53). Catalysed by ATP adenylyltransferase: HPPC_03755.
  3',5'-Cyclic AMP <=> AMP. 3',5'-Cyclic AMP + H2O <=> AMP (R00191, EC 3.1.4.17). Catalysed by 3',5'-cyclic-nucleotide phosphodiesterase: HPPC_02045.
  dADP <=> dAMP. ATP + dAMP <=> ADP + dADP (R01547, EC 2.7.4.3). Catalysed by adenylate kinase: adk.
  dAMP <=> Deoxyadenosine. dAMP + H2O <=> Deoxyadenosine + Orthophosphate (R02088, EC 3.1.3.5). Catalysed by 5'/3'-nucleotidase: surE.
  Deoxyadenosine <=> Adenine. Deoxyadenosine + Orthophosphate <=> Adenine + 2-Deoxy-D-ribose 1-phosphate (R02557, EC 2.4.2.1). Catalysed by purine-nucleoside phosphorylase: HPPC_05755.
  1-(5'-Phosphoribosyl)-5-amino-4-imidazolecarboxamide <=> 5-Amino-4-imidazolecarboxyamide. 1-(5'-Phosphoribosyl)-5-amino-4-imidazolecarboxamide + Diphosphate <=> 5-Amino-4-imidazolecarboxyamide + 5-Phospho-alpha-D-ribose 1-diphosphate (R04378, EC 2.4.2.7). Catalysed by adenine phosphoribosyltransferase: HPPC_02835.
  Hypoxanthine <=> Deoxyinosine. Deoxyinosine + Orthophosphate <=> Hypoxanthine + 2-Deoxy-D-ribose 1-phosphate (R02748, EC 2.4.2.1). Catalysed by purine-nucleoside phosphorylase: HPPC_05755.
  IMP <=> GMP. IMP + Ammonia + NADP+ <=> GMP + NADPH + H+ (R01134, EC 1.7.1.7). Catalysed by GMP reductase: HPPC_04325.
  Dimethylallyl diphosphate <=> tRNA containing 6-isopentenyladenosine. Dimethylallyl diphosphate + tRNA adenine <=> Diphosphate + tRNA containing 6-isopentenyladenosine (R01122, EC 2.5.1.75). Catalysed by tRNA dimethylallyltransferase: miaA (HPPC_06875).
  2-Oxobutanoate <=> Propanoyl-CoA. 2 Oxidized ferredoxin + 2-Oxobutanoate + CoA <=> 2 Reduced ferredoxin + Propanoyl-CoA + CO2 + 2 H+ (R01199, EC 1.2.7.1). Catalysed by pyruvate ferredoxin oxidoreductase alpha subunit: porA; pyruvate ferredoxin oxidoreductase beta subunit: HPPC_05400; pyruvate ferredoxin oxidoreductase delta subunit: porD; pyruvate ferredoxin oxidoreductase gamma subunit: HPPC_05385.
  D-Fructose 1-phosphate <=> Glycerone phosphate. D-Fructose 1-phosphate <=> Glycerone phosphate + D-Glyceraldehyde (R02568, EC 4.1.2.13). Catalysed by fructose-bisphosphate aldolase, class II: HPPC_00890.
  beta-D-Glucose <=> beta-D-Glucose 6-phosphate. ATP + beta-D-Glucose <=> ADP + beta-D-Glucose 6-phosphate (R01600, EC 2.7.1.2). Catalysed by glucokinase: glk.
  CTP <=> CMP. CTP + H2O <=> CMP + Diphosphate (R00515, EC 3.6.1.-). Catalysed by nucleoside triphosphate pyrophosphatase: HPPC_06075.
  CMP <=> Cytidine. CMP + H2O <=> Cytidine + Orthophosphate (R00511, EC 3.1.3.5). Catalysed by 5'/3'-nucleotidase: surE.
  dCTP <=> dUTP. dCTP + H2O <=> dUTP + Ammonia (R02325, EC 3.5.4.13). Catalysed by dCTP deaminase: dcd (HPPC_05255).
  dUDP <=> dUMP. ATP + dUMP <=> ADP + dUDP (R02098, EC 2.7.4.9). Catalysed by dTMP kinase: tmk.
  L-Serine <=> Dehydroalanine. L-Serine <=> Dehydroalanine + H2O (R00590, EC 4.3.1.17). Catalysed by L-serine dehydratase: HPPC_00660.
  L-Serine <=> 5,10-Methylenetetrahydromethanopterin. L-Serine + 5,6,7,8-Tetrahydromethanopterin <=> 5,10-Methylenetetrahydromethanopterin + Glycine + H2O (R09099, EC 2.1.2.1). Catalysed by glycine hydroxymethyltransferase: HPPC_00925.
  Uroporphyrinogen I <=> Coproporphyrinogen I. Uroporphyrinogen I <=> Coproporphyrinogen I + 4 CO2 (R04972, EC 4.1.1.37). Catalysed by uroporphyrinogen decarboxylase: hemE.
  Hydroxyproline <=> L-1-Pyrroline-3-hydroxy-5-carboxylate. Hydroxyproline + NAD+ <=> L-1-Pyrroline-3-hydroxy-5-carboxylate + NADH + H+ (R03291, EC 1.5.1.2). Catalysed by pyrroline-5-carboxylate reductase: HPPC_05640.
  Hydroxyproline <=> L-1-Pyrroline-3-hydroxy-5-carboxylate. Hydroxyproline + NADP+ <=> L-1-Pyrroline-3-hydroxy-5-carboxylate + NADPH + H+ (R03293, EC 1.5.1.2). Catalysed by pyrroline-5-carboxylate reductase: HPPC_05640.
  alpha-D-Ribose 1-phosphate <=> D-Ribose 5-phosphate (R01057, EC 5.4.2.2, 5.4.2.7). Catalysed by phosphopentomutase: HPPC_05760; phosphomannomutase / phosphoglucomutase: HPPC_06270.
  UMP <=> UTP. UTP + H2O <=> UMP + Diphosphate (R00662, EC 3.6.1.-). Catalysed by nucleoside triphosphate pyrophosphatase: HPPC_06075.
  UMP <=> Uridine. UMP + H2O <=> Uridine + Orthophosphate (R00963, EC 3.1.3.5). Catalysed by 5'/3'-nucleotidase: surE.
  Thiamin diphosphate <=> Thiamin triphosphate. Thiamin diphosphate + ADP <=> Thiamin triphosphate + AMP (R11319, EC 2.7.4.3). Catalysed by adenylate kinase: adk.
  2-Polyprenyl-6-methoxy-1,4-benzoquinone <=> 2-Polyprenyl-3-methyl-6-methoxy-1,4-benzoquinone. 2-Polyprenyl-6-methoxy-1,4-benzoquinone + S-Adenosyl-L-methionine <=> 2-Polyprenyl-3-methyl-6-methoxy-1,4-benzoquinone + S-Adenosyl-L-homocysteine (R08774). Catalysed by demethylmenaquinone methyltransferase / 2-methoxy-6-polyprenyl-1,4-benzoquinol methylase: ubiE.
  meso-2,6-Diaminoheptanedioate <=> UDP-N-acetylmuramoyl-L-alanyl-gamma-D-glutamyl-meso-2,6-diaminopimelate. ATP + UDP-N-acetylmuramoyl-L-alanyl-D-glutamate + meso-2,6-Diaminoheptanedioate <=> ADP + Orthophosphate + UDP-N-acetylmuramoyl-L-alanyl-gamma-D-glutamyl-meso-2,6-diaminopimelate (R02788, EC 6.3.2.13). Catalysed by UDP-N-acetylmuramoyl-L-alanyl-D-glutamate--2,6-diaminopimelate ligase: murE (HPPC_07330).
  UDP-N-acetylmuramoyl-L-alanyl-gamma-D-glutamyl-meso-2,6-diaminopimelate <=> UDP-N-acetylmuramoyl-L-alanyl-D-glutamyl-6-carboxy-L-lysyl-D-alanyl-D-alanine. ATP + UDP-N-acetylmuramoyl-L-alanyl-gamma-D-glutamyl-meso-2,6-diaminopimelate + D-Alanyl-D-alanine <=> ADP + Orthophosphate + UDP-N-acetylmuramoyl-L-alanyl-D-glutamyl-6-carboxy-L-lysyl-D-alanyl-D-alanine (R04617, EC 6.3.2.10). Catalysed by UDP-N-acetylmuramoyl-tripeptide--D-alanyl-D-alanine ligase: HPPC_03750.
  UDP-N-acetylmuramoyl-L-alanyl-D-glutamyl-6-carboxy-L-lysyl-D-alanyl-D-alanine <=> Undecaprenyl-diphospho-N-acetylmuramoyl-L-alanyl-D-glutamyl-meso-2,6-diaminopimeloyl-D-alanyl-D-alanine. UDP-N-acetylmuramoyl-L-alanyl-D-glutamyl-6-carboxy-L-lysyl-D-alanyl-D-alanine + di-trans,poly-cis-Undecaprenyl phosphate <=> UMP + Undecaprenyl-diphospho-N-acetylmuramoyl-L-alanyl-D-glutamyl-meso-2,6-diaminopimeloyl-D-alanyl-D-alanine (R05630, EC 2.7.8.13). Catalysed by phospho-N-acetylmuramoyl-pentapeptide-transferase: mraY (HPPC_02430).
  Undecaprenyl-diphospho-N-acetylmuramoyl-L-alanyl-D-glutamyl-meso-2,6-diaminopimeloyl-D-alanyl-D-alanine <=> Undecaprenyl-diphospho-N-acetylmuramoyl-(N-acetylglucosamine)-L-alanyl-D-glutamyl-meso-2,6-diaminopimeloyl-D-alanyl-D-alanine. Undecaprenyl-diphospho-N-acetylmuramoyl-L-alanyl-D-glutamyl-meso-2,6-diaminopimeloyl-D-alanyl-D-alanine + UDP-N-acetyl-alpha-D-glucosamine <=> Undecaprenyl-diphospho-N-acetylmuramoyl-(N-acetylglucosamine)-L-alanyl-D-glutamyl-meso-2,6-diaminopimeloyl-D-alanyl-D-alanine + UDP (R05032, EC 2.4.1.227). Catalysed by UDP-N-acetylglucosamine--N-acetylmuramyl-(pentapeptide) pyrophosphoryl-undecaprenol N-acetylglucosamine transferase: murG (HPPC_05625).
  (Indol-3-yl)acetamide <=> Indole-3-acetate. (Indol-3-yl)acetamide + H2O <=> Indole-3-acetate + Ammonia (R03096, EC 3.5.1.4). Catalysed by amidase: amiE.
  3-Hydroxyanthranilate <=> Cinnavalininate. 2 3-Hydroxyanthranilate + 4 Oxygen <=> Cinnavalininate + 2 Superoxide + 2 Hydrogen peroxide + 2 H+ (R02670, EC 1.11.1.6). Catalysed by catalase: HPPC_02355, HPPC_04420.
  Nicotinate D-ribonucleotide <=> Nicotinate D-ribonucleoside. Nicotinate D-ribonucleotide + H2O <=> Nicotinate D-ribonucleoside + Orthophosphate (R03346, EC 3.1.3.5). Catalysed by 5'/3'-nucleotidase: surE.
  Nicotinate D-ribonucleoside <=> Nicotinate. Nicotinate D-ribonucleoside + Orthophosphate <=> Nicotinate + alpha-D-Ribose 1-phosphate + H+ (R02295, EC 2.4.2.1). Catalysed by purine-nucleoside phosphorylase: HPPC_05755.
  NAD+ <=> NADP+. ATP + NAD+ <=> ADP + NADP+ (R00104, EC 2.7.1.23). Catalysed by NAD+ kinase: HPPC_07575.
  NAD+ <=> Nicotinamide. NAD+ + Histone N6-acetyl-L-lysine + H2O <=> Nicotinamide + Histone-L-lysine + O-Acetyl-ADP-ribose + H+ (R10633, EC 2.3.1.286). Catalysed by NAD-dependent protein deacetylase/lipoamidase: HPPC_06190.
  NAD+ <=> Nicotinamide. NAD+ + Protein N6-acetyl-L-lysine + H2O <=> Nicotinamide + Protein lysine + O-Acetyl-ADP-ribose + H+ (R10634, EC 2.3.1.286). Catalysed by NAD-dependent protein deacetylase/lipoamidase: HPPC_06190.
  dGDP <=> dGMP. ATP + dGMP <=> ADP + dGDP (R02090, EC 2.7.4.8). Catalysed by guanylate kinase: gmk.
  L-Alanine <=> Pyruvate. L-Alanine + NAD+ + H2O <=> Pyruvate + Ammonia + NADH + H+ (R00396, EC 1.4.1.1). Catalysed by alanine dehydrogenase: HPPC_07555.
  L-Alanine <=> D-Alanine (R00401, EC 5.1.1.1). Catalysed by alanine racemase: HPPC_04750.
  4-Guanidinobutanamide <=> 4-Guanidinobutanoate. 4-Guanidinobutanamide + H2O <=> 4-Guanidinobutanoate + Ammonia (R03180, EC 3.5.1.4). Catalysed by amidase: amiE.
  Indole <=> L-Tryptophan. L-Serine + Indole <=> L-Tryptophan + H2O (R00674, EC 4.2.1.20). Catalysed by tryptophan synthase alpha chain: trpA; tryptophan synthase beta chain: HPPC_06285.
  O-Phospho-L-serine <=> L-Cysteine. O-Phospho-L-serine + Hydrogen sulfide <=> L-Cysteine + Orthophosphate (R07274, EC 2.5.1.47). Catalysed by cysteine synthase: HPPC_00545.
  Thiamine <=> 5-(2-Hydroxyethyl)-4-methylthiazole + 4-Amino-5-hydroxymethyl-2-methylpyrimidine. Thiamine + H2O <=> 4-Amino-5-hydroxymethyl-2-methylpyrimidine + 5-(2-Hydroxyethyl)-4-methylthiazole + H+ (R02133, EC 3.5.99.2). Catalysed by thiaminase (transcriptional activator TenA): HPPC_06330.
  4-Amino-5-aminomethyl-2-methylpyrimidine <=> 4-Amino-5-hydroxymethyl-2-methylpyrimidine. 4-Amino-5-aminomethyl-2-methylpyrimidine + H2O <=> 4-Amino-5-hydroxymethyl-2-methylpyrimidine + Ammonia (R09993, EC 3.5.99.2). Catalysed by thiaminase (transcriptional activator TenA): HPPC_06330.
  dTTP <=> dTMP. dTTP + H2O <=> dTMP + Diphosphate (R11323, EC 3.6.1.-). Catalysed by nucleoside triphosphate pyrophosphatase: HPPC_06075.
  Thymidine <=> dTMP. dTMP + H2O <=> Thymidine + Orthophosphate (R01569, EC 3.1.3.5). Catalysed by 5'/3'-nucleotidase: surE.
  7,8-Diaminononanoate <=> 8-Amino-7-(carboxyamino)nonanoate. 7,8-Diaminononanoate + CO2 <=> 8-Amino-7-(carboxyamino)nonanoate (R12933, EC 6.3.3.3). Catalysed by dethiobiotin synthetase: HPPC_00135.
  Biotin <=> Biotinyl-5'-AMP. ATP + Biotin <=> Diphosphate + Biotinyl-5'-AMP (R01074, EC 6.3.4.15). Catalysed by BirA family transcriptional regulator, biotin operon repressor / biotin---[acetyl-CoA-carboxylase] ligase: HPPC_05545.
  Biotinyl-5'-AMP <=> Holo-[carboxylase]. Biotinyl-5'-AMP + Apo-[carboxylase] <=> AMP + Holo-[carboxylase] (R05145, EC 6.3.4.15). Catalysed by BirA family transcriptional regulator, biotin operon repressor / biotin---[acetyl-CoA-carboxylase] ligase: HPPC_05545.
  Urea <=> HCO3-. Urea + 2 H2O <=> HCO3- + 2 Ammonia (R13420, EC 3.5.1.5). Catalysed by urease subunit alpha: ureB (HPPC_00365); urease subunit gamma/beta: HPPC_00370.
  HCO3- <=> CO2. HCO3- + H+ <=> CO2 + H2O (R10092, EC 4.2.1.1). Catalysed by carbonic anhydrase: HPPC_00020; carbonic anhydrase: Alpha-carbonic anhydrase (HPPC_05800).
  Reduced FMN <=> Prenylated FMNH2. Dimethylallyl phosphate + Reduced FMN <=> Prenylated FMNH2 + Orthophosphate (R11225, EC 2.5.1.129). Catalysed by flavin prenyltransferase: HPPC_07235.
  Trimethylamine <=> Trimethylamine N-oxide. Trimethylamine + 2 Ferricytochrome c + H2O <=> Trimethylamine N-oxide + 2 Ferrocytochrome c + 2 H+ (R02560, EC 1.7.2.3). Catalysed by trimethylamine-N-oxide reductase (cytochrome c): HPPC_05070.
  Propanoate <=> Propanoyl-CoA. ATP + Propanoate + CoA <=> AMP + Diphosphate + Propanoyl-CoA (R00925, EC 6.2.1.1). Catalysed by acetyl-CoA synthetase: HPPC_02025.
  Propanoate <=> Propanoyl phosphate. ATP + Propanoate <=> ADP + Propanoyl phosphate (R01353, EC 2.7.2.1). Catalysed by acetate kinase: HPPC_04555.
  Agmatine <=> N-Carbamoylputrescine. Agmatine + H2O <=> N-Carbamoylputrescine + Ammonia (R01416, EC 3.5.3.12). Catalysed by agmatine deiminase: HPPC_00225.
  N-Carbamoylputrescine <=> Putrescine. N-Carbamoylputrescine + H2O <=> Putrescine + CO2 + Ammonia (R01152, EC 3.5.1.53). Catalysed by N-carbamoylputrescine amidase: HPPC_03835.
  Agmatine <=> N1-[(S)-3-amino-3-carboxypropyl]agmatine. N1-[(S)-3-amino-3-carboxypropyl]agmatine + NADP+ + H2O <=> Agmatine + L-Aspartate 4-semialdehyde + NADPH + H+ (R13291, EC 1.5.1.55). Catalysed by carboxyaminopropylagmatine dehydrogenase: HPPC_07395.
  N1-[(S)-3-amino-3-carboxypropyl]agmatine <=> N1-(3-Aminopropyl)agmatine. N1-[(S)-3-amino-3-carboxypropyl]agmatine <=> N1-(3-Aminopropyl)agmatine + CO2 (R13284, EC 4.1.1.127). Catalysed by carboxyaminopropylagmatine decarboxylase: HPPC_00100.
  L-Glutamate 5-semialdehyde <=> L-Glutamate. L-Glutamate 5-semialdehyde + NAD+ + H2O <=> L-Glutamate + NADH + H+ (R00245, EC 1.2.1.88). Catalysed by RHH-type transcriptional regulator, proline utilization regulon repressor / proline dehydrogenase / delta 1-pyrroline-5-carboxylate dehydrogenase: HPPC_00250.
  sn-Glycerol 3-phosphate <=> Glycerone phosphate. sn-Glycerol 3-phosphate + NAD+ <=> Glycerone phosphate + NADH + H+ (R00842, EC 1.1.1.94). Catalysed by glycerol-3-phosphate dehydrogenase (NAD(P)+): gpsA (HPPC_04855).
  sn-Glycerol 3-phosphate <=> Glycerone phosphate. sn-Glycerol 3-phosphate + NADP+ <=> Glycerone phosphate + NADPH + H+ (R00844, EC 1.1.1.94). Catalysed by glycerol-3-phosphate dehydrogenase (NAD(P)+): gpsA.
  sn-Glycerol 3-phosphate <=> 1-Acyl-sn-glycerol 3-phosphate. Acyl phosphate + sn-Glycerol 3-phosphate <=> 1-Acyl-sn-glycerol 3-phosphate + Orthophosphate (R12241, EC 2.3.1.275). Catalysed by acyl phosphate:glycerol-3-phosphate acyltransferase: HPPC_07405.
  1-Organyl-2-lyso-sn-glycero-3-phosphocholine <=> 1-Radyl-2-acyl-sn-glycero-3-phosphocholine. 1-Radyl-2-acyl-sn-glycero-3-phosphocholine + H2O <=> 1-Organyl-2-lyso-sn-glycero-3-phosphocholine + Carboxylate (R07387, EC 3.1.1.4). Catalysed by phospholipase A1/A2: HPPC_02460.
  1,2-Diacyl-sn-glycerol <=> Phosphatidate. ATP + 1,2-Diacyl-sn-glycerol <=> ADP + Phosphatidate (R02240, EC 2.7.1.107). Catalysed by diacylglycerol kinase (ATP): HPPC_03280.
  CDP-diacylglycerol <=> Phosphatidylglycerophosphate. CDP-diacylglycerol + sn-Glycerol 3-phosphate <=> CMP + Phosphatidylglycerophosphate (R01801, EC 2.7.8.5). Catalysed by CDP-diacylglycerol---glycerol-3-phosphate 3-phosphatidyltransferase: HPPC_02170.
  D-Glucose 6-phosphate <=> D-Glucose. ATP + D-Glucose <=> ADP + D-Glucose 6-phosphate (R00299, EC 2.7.1.2). Catalysed by glucokinase: glk.
  D-Glucose 6-phosphate <=> D-Fructose 6-phosphate (R00771, EC 5.3.1.9). Catalysed by glucose-6-phosphate isomerase: pgi.
  Glutathione <=> Cys-Gly. Glutathione + H2O <=> Cys-Gly + L-Glutamate (R00494, EC 3.4.19.13). Catalysed by gamma-glutamyltranspeptidase / glutathione hydrolase: HPPC_05435.
  Cys-Gly <=> Glycine + L-Cysteine. Cys-Gly + H2O <=> L-Cysteine + Glycine (R00899, EC 3.4.11.1). Catalysed by leucyl aminopeptidase: HPPC_02825.
  Glutathione <=> (5-L-Glutamyl)-L-amino acid. Glutathione + L-Amino acid <=> Cys-Gly + (5-L-Glutamyl)-L-amino acid (R01262, EC 2.3.2.2). Catalysed by gamma-glutamyltranspeptidase / glutathione hydrolase: HPPC_05435.
  R-S-Glutathione <=> R-S-Cysteinylglycine. R-S-Glutathione + H2O <=> R-S-Cysteinylglycine + L-Glutamate (R03916, EC 2.3.2.2). Catalysed by gamma-glutamyltranspeptidase / glutathione hydrolase: HPPC_05435.
  R-S-Cysteinylglycine <=> S-Substituted L-cysteine. R-S-Cysteinylglycine + H2O <=> S-Substituted L-cysteine + Glycine (R04951, EC 3.4.11.1). Catalysed by leucyl aminopeptidase: HPPC_02825.
  L-Fuculose 1-phosphate <=> Glycerone phosphate. L-Fuculose 1-phosphate <=> Glycerone phosphate + (S)-Lactaldehyde (R02262, EC 4.1.2.17). Catalysed by L-fuculose-phosphate aldolase: HPPC_00570.
  Nitroalkane <=> Nitrite. Ethylnitronate + Oxygen + Reduced FMN <=> Acetaldehyde + Nitrite + FMN + H2O (R00025, EC 1.13.12.16). Catalysed by nitronate monooxygenase: HPPC_03910.
  4-Hydroxy-2-oxoglutarate <=> Glyoxylate. 4-Hydroxy-2-oxoglutarate <=> Pyruvate + Glyoxylate (R00470, EC 4.1.3.42). Catalysed by 2-dehydro-3-deoxyphosphogluconate aldolase / (4S)-4-hydroxy-2-oxoglutarate aldolase: HPPC_05335.
  L-Asparagine <=> L-Aspartate. L-Asparagine + H2O <=> L-Aspartate + Ammonia (R00485, EC 3.5.1.1). Catalysed by L-asparaginase: HPPC_03655.
  Formamide <=> Ammonia. Formamide + H2O <=> Formate + Ammonia (R00524, EC 3.5.1.49). Catalysed by formamidase: amiF (HPPC_06055).
  ITP <=> IDP. ATP + IDP <=> ADP + ITP (R00722, EC 2.7.4.6). Catalysed by nucleoside-diphosphate kinase: ndk.
  Ethanol <=> Acetaldehyde. Ethanol + NADP+ <=> Acetaldehyde + NADPH + H+ (R00746, EC 1.1.1.2). Catalysed by alcohol dehydrogenase (NADP+): HPPC_05360.
  Acyl-[acyl-carrier protein] <=> trans-2,3-Dehydroacyl-[acyl-carrier protein]. Acyl-[acyl-carrier protein] + NADP+ <=> trans-2,3-Dehydroacyl-[acyl-carrier protein] + NADPH + H+ (R01404, EC 1.3.1.10). Catalysed by enoyl-[acyl-carrier protein] reductase I: HPPC_00975.
  Deoxycytidine <=> dCMP. dCMP + H2O <=> Deoxycytidine + Orthophosphate (R01664, EC 3.1.3.5). Catalysed by 5'/3'-nucleotidase: surE.
  (R)-S-Lactoylglutathione <=> (R)-Lactate. (R)-S-Lactoylglutathione + H2O <=> Glutathione + (R)-Lactate (R01736, EC 3.1.2.6). Catalysed by hydroxyacylglutathione hydrolase: HPPC_04100.
  Arachidonate <=> Phosphatidylcholine. Phosphatidylcholine + H2O <=> 1-Acyl-sn-glycero-3-phosphocholine + Arachidonate (R01317, EC 3.1.1.4). Catalysed by phospholipase A1/A2: HPPC_02460.
  Nicotinamide-beta-riboside <=> Nicotinamide. Nicotinamide-beta-riboside + Orthophosphate <=> Nicotinamide + alpha-D-Ribose 1-phosphate (R02294, EC 2.4.2.1). Catalysed by purine-nucleoside phosphorylase: HPPC_05755.
  Nicotinamide-beta-riboside <=> Nicotinamide D-ribonucleotide. Nicotinamide D-ribonucleotide + H2O <=> Nicotinamide-beta-riboside + Orthophosphate (R02323, EC 3.1.3.5). Catalysed by 5'/3'-nucleotidase: surE.
  Nicotinamide D-ribonucleotide <=> NAD+. ATP + Nicotinamide D-ribonucleotide <=> Diphosphate + NAD+ (R00137, EC 2.7.7.18). Catalysed by nicotinate-nucleotide adenylyltransferase: HPPC_06575.
  Deoxyuridine <=> dUMP. dUMP + H2O <=> Deoxyuridine + Orthophosphate (R02102, EC 3.1.3.5). Catalysed by 5'/3'-nucleotidase: surE.
  Deoxyuridine <=> Uracil. Deoxyuridine + Orthophosphate <=> Uracil + 2-Deoxy-D-ribose 1-phosphate (R02484, EC 2.4.2.1). Catalysed by purine-nucleoside phosphorylase: HPPC_05755.
  beta-D-Fructose 6-phosphate <=> alpha-D-Glucose 6-phosphate. alpha-D-Glucose 6-phosphate <=> beta-D-Fructose 6-phosphate (R02740, EC 5.3.1.9). Catalysed by glucose-6-phosphate isomerase: pgi.
  2-Deoxy-D-ribose 1-phosphate <=> 2-Deoxy-D-ribose 5-phosphate (R02749, EC 5.4.2.7). Catalysed by phosphopentomutase: HPPC_05760.
  3-Oxoacyl-[acyl-carrier protein] <=> (3R)-3-Hydroxyacyl-[acyl-carrier protein]. (3R)-3-Hydroxyacyl-[acyl-carrier protein] + NADP+ <=> 3-Oxoacyl-[acyl-carrier protein] + NADPH + H+ (R02767, EC 1.1.1.100). Catalysed by 3-oxoacyl-[acyl-carrier protein] reductase: fabG.
  (3R)-3-Hydroxyacyl-[acyl-carrier protein] <=> trans-2,3-Dehydroacyl-[acyl-carrier protein]. (3R)-3-Hydroxyacyl-[acyl-carrier protein] <=> trans-2,3-Dehydroacyl-[acyl-carrier protein] + H2O (R10208, EC 4.2.1.59). Catalysed by 3-hydroxyacyl-[acyl-carrier-protein] dehydratase: fabZ.
  UDP-N-acetylmuramoyl-L-alanine <=> UDP-N-acetylmuramoyl-L-alanyl-D-glutamate. ATP + UDP-N-acetylmuramoyl-L-alanine + D-Glutamate <=> ADP + Orthophosphate + UDP-N-acetylmuramoyl-L-alanyl-D-glutamate (R02783, EC 6.3.2.9). Catalysed by UDP-N-acetylmuramoylalanine--D-glutamate ligase: murD (HPPC_02435).
  UDP-N-acetylmuramoyl-L-alanyl-gamma-D-glutamyl-L-lysine <=> UDPMurNAc(oyl-L-Ala-D-gamma-Glu-L-Lys-D-Ala-D-Ala). ATP + UDP-N-acetylmuramoyl-L-alanyl-gamma-D-glutamyl-L-lysine + D-Alanyl-D-alanine <=> ADP + Orthophosphate + UDPMurNAc(oyl-L-Ala-D-gamma-Glu-L-Lys-D-Ala-D-Ala) (R04573, EC 6.3.2.10). Catalysed by UDP-N-acetylmuramoyl-tripeptide--D-alanyl-D-alanine ligase: HPPC_03750.
  UDPMurNAc(oyl-L-Ala-D-gamma-Glu-L-Lys-D-Ala-D-Ala) <=> MurAc(oyl-L-Ala-D-gamma-Glu-L-Lys-D-Ala-D-Ala)-diphospho-undecaprenol. UDPMurNAc(oyl-L-Ala-D-gamma-Glu-L-Lys-D-Ala-D-Ala) + di-trans,poly-cis-Undecaprenyl phosphate <=> UMP + MurAc(oyl-L-Ala-D-gamma-Glu-L-Lys-D-Ala-D-Ala)-diphospho-undecaprenol (R05629, EC 2.7.8.13). Catalysed by phospho-N-acetylmuramoyl-pentapeptide-transferase: mraY.
  MurAc(oyl-L-Ala-D-gamma-Glu-L-Lys-D-Ala-D-Ala)-diphospho-undecaprenol <=> Undecaprenyl-diphospho-N-acetylmuramoyl-(N-acetylglucosamine)-L-alanyl-gamma-D-glutamyl-L-lysyl-D-alanyl-D-alanine. MurAc(oyl-L-Ala-D-gamma-Glu-L-Lys-D-Ala-D-Ala)-diphospho-undecaprenol + UDP-N-acetyl-alpha-D-glucosamine <=> Undecaprenyl-diphospho-N-acetylmuramoyl-(N-acetylglucosamine)-L-alanyl-gamma-D-glutamyl-L-lysyl-D-alanyl-D-alanine + UDP (R05662, EC 2.4.1.227). Catalysed by UDP-N-acetylglucosamine--N-acetylmuramyl-(pentapeptide) pyrophosphoryl-undecaprenol N-acetylglucosamine transferase: murG.
  Pantetheine <=> Pantetheine 4'-phosphate. ATP + Pantetheine <=> ADP + Pantetheine 4'-phosphate (R02971, EC 2.7.1.33). Catalysed by type III pantothenate kinase: HPPC_04355.
  UDP-N-acetylmuramoyl-L-alanine <=> UDP-N-acetylmuramate. ATP + UDP-N-acetylmuramate + L-Alanine <=> ADP + Orthophosphate + UDP-N-acetylmuramoyl-L-alanine (R03193, EC 6.3.2.8). Catalysed by UDP-N-acetylmuramate--alanine ligase: murC (HPPC_03145).
  2',3'-Cyclic AMP <=> 3'-AMP. 2',3'-Cyclic AMP + H2O <=> 3'-AMP (R03537, EC 3.1.4.16). Catalysed by 2',3'-cyclic-nucleotide 2'-phosphodiesterase / 3'-nucleotidase: HPPC_00530.
  3'-AMP <=> Adenosine. 3'-AMP + H2O <=> Adenosine + Orthophosphate (R01562, EC 3.1.3.6). Catalysed by 2',3'-cyclic-nucleotide 2'-phosphodiesterase / 3'-nucleotidase: HPPC_00530; 5'/3'-nucleotidase: surE.
  2',3'-Cyclic UMP <=> 3'-UMP. 2',3'-Cyclic UMP + H2O <=> 3'-UMP (R03538, EC 3.1.4.16). Catalysed by 2',3'-cyclic-nucleotide 2'-phosphodiesterase / 3'-nucleotidase: HPPC_00530.
  3'-UMP <=> Uridine. 3'-UMP + H2O <=> Uridine + Orthophosphate (R01877, EC 3.1.3.6). Catalysed by 2',3'-cyclic-nucleotide 2'-phosphodiesterase / 3'-nucleotidase: HPPC_00530; 5'/3'-nucleotidase: surE.
  Carbamate <=> Carbamoyl phosphate. ATP + Carbamate <=> ADP + Carbamoyl phosphate (R01395, EC 6.3.5.5). Catalysed by carbamoyl-phosphate synthase large subunit: carB; carbamoyl-phosphate synthase small subunit: HPPC_06050.
  D-Allose 6-phosphate <=> D-Allulose 6-phosphate (R09030, EC 5.3.1.6). Catalysed by ribose 5-phosphate isomerase B: HPPC_02845.
  Selenophosphoric acid <=> L-Selenocysteinyl-tRNA(Sec). L-Seryl-tRNA(Sec) + Selenophosphoric acid <=> L-Selenocysteinyl-tRNA(Sec) + Orthophosphate (R08219, EC 2.9.1.1). Catalysed by L-seryl-tRNA(Ser) seleniumtransferase: HPPC_07425.
  Linoleate <=> Phosphatidylcholine. Phosphatidylcholine + H2O <=> 1-Acyl-sn-glycero-3-phosphocholine + Linoleate (R07064, EC 3.1.1.4). Catalysed by phospholipase A1/A2: HPPC_02460.
  Glutaminyl-tRNA <=> L-Glutamyl-tRNA(Gln). Glutaminyl-tRNA + L-Glutamate + Orthophosphate + ADP <=> L-Glutamyl-tRNA(Gln) + L-Glutamine + ATP + H2O (R03905, EC 6.3.5.7). Catalysed by aspartyl-tRNA(Asn)/glutamyl-tRNA(Gln) amidotransferase subunit A: gatA (HPPC_04205); aspartyl-tRNA(Asn)/glutamyl-tRNA(Gln) amidotransferase subunit B: gatB (HPPC_03495); aspartyl-tRNA(Asn)/glutamyl-tRNA(Gln) amidotransferase subunit C: gatC (HPPC_04930).
  2',3'-Cyclic CMP <=> 3'-CMP. 2',3'-Cyclic CMP + H2O <=> 3'-CMP (R03929, EC 3.1.4.16). Catalysed by 2',3'-cyclic-nucleotide 2'-phosphodiesterase / 3'-nucleotidase: HPPC_00530.
  3'-CMP <=> Cytidine. 3'-CMP + H2O <=> Cytidine + Orthophosphate (R02370, EC 3.1.3.6). Catalysed by 2',3'-cyclic-nucleotide 2'-phosphodiesterase / 3'-nucleotidase: HPPC_00530; 5'/3'-nucleotidase: surE.
  L-Selenocystathionine <=> Selenohomocysteine. L-Selenocystathionine + H2O <=> Selenohomocysteine + Ammonia + Pyruvate (R04941, EC 4.4.1.13). Catalysed by cysteine-S-conjugate beta-lyase: HPPC_00540.
  L-Selenomethionine <=> Selenomethionyl-tRNA(Met). ATP + L-Selenomethionine + tRNA(Met) <=> AMP + Diphosphate + Selenomethionyl-tRNA(Met) (R04773, EC 6.1.1.10). Catalysed by methionyl-tRNA synthetase: HPPC_05035.
  2',3'-Cyclic GMP <=> Guanosine 3'-phosphate. 2',3'-Cyclic GMP + H2O <=> Guanosine 3'-phosphate (R05135, EC 3.1.4.16). Catalysed by 2',3'-cyclic-nucleotide 2'-phosphodiesterase / 3'-nucleotidase: HPPC_00530.
  Guanosine 3'-phosphate <=> Guanosine. Guanosine 3'-phosphate + H2O <=> Guanosine + Orthophosphate (R02148, EC 3.1.3.6). Catalysed by 2',3'-cyclic-nucleotide 2'-phosphodiesterase / 3'-nucleotidase: HPPC_00530; 5'/3'-nucleotidase: surE.
  1-(1-Alkenyl)-sn-glycero-3-phosphoethanolamine <=> O-1-Alk-1-enyl-2-acyl-sn-glycero-3-phosphoethanolamine. O-1-Alk-1-enyl-2-acyl-sn-glycero-3-phosphoethanolamine + H2O <=> 1-(1-Alkenyl)-sn-glycero-3-phosphoethanolamine + Carboxylate (R07379, EC 3.1.1.4). Catalysed by phospholipase A1/A2: HPPC_02460.
  L-Allothreonine <=> L-2-Amino-3-oxobutanoic acid. L-Allothreonine + NADP+ <=> L-2-Amino-3-oxobutanoic acid + NADPH + H+ (R10851, EC 1.1.1.381). Catalysed by 3-hydroxy acid dehydrogenase / malonic semialdehyde reductase: HPPC_05325.
  (S)-2-Aminobutanoate <=> 2-Oxobutanoate. (S)-2-Aminobutanoate + 2-Oxoglutarate <=> 2-Oxobutanoate + L-Glutamate (R10991, EC 2.6.1.42). Catalysed by branched-chain amino acid aminotransferase: HPPC_07185.
  Stearoyl-KDO2-lipid IVA <=> H. pylori KDO2-lipid A. Tetradecanoyl-[acp] + Stearoyl-KDO2-lipid IVA <=> H. pylori KDO2-lipid A + Acyl-carrier protein (R12194, EC 2.3.1.-). Catalysed by Kdo2-lipid IVA 3' secondary acyltransferase: HPPC_01370.
  Acyl-[acyl-carrier protein] <=> Acyl phosphate. Acyl-[acyl-carrier protein] + Orthophosphate <=> Acyl phosphate + Acyl-carrier protein (R12240, EC 2.3.1.274). Catalysed by phosphate acyltransferase: HPPC_01005.
  Acyl-[acyl-carrier protein] + Malonyl-[acyl-carrier protein] <=> 3-Oxoacyl-[acyl-carrier protein] + CO2 + Acyl-carrier protein (R02768, EC 2.3.1.179). Catalysed by 3-oxoacyl-[acyl-carrier-protein] synthase II: HPPC_02765.

[Other genes on the map]
  HPPC_00730: cbb3-type cytochrome c oxidase subunit I [K00404; EC 7.1.1.9]
  HPPC_00735: cbb3-type cytochrome c oxidase subunit II [K00405]
  HPPC_00745: cytochrome c oxidase, cbb3-type, subunit III [K00406]
  HPPC_00740: cytochrome c oxidase subunit Q [K00407]
  HPPC_07930: ubiquinol cytochrome c oxidoreductase, Rieske 2Fe-2S subunit (fbcF) [K00411; EC 7.1.1.8]
  HPPC_07940: ubiquinol cytochrome c oxidoreductase, cytochrome c1 [K00413]
  HPPC_05530: F0F1 ATP synthase subunit B' [K02109]
  HPPC_05515: F0F1 ATP synthase subunit alpha [K02111; EC 7.1.2.2, 7.2.2.1]
  HPPC_05505: F0F1 ATP synthase subunit beta [K02112; EC 7.1.2.2, 7.2.2.1]
  HPPC_05520: F0F1 ATP synthase subunit delta [K02113]
  atpC (HPPC_05500): F0F1 ATP synthase subunit epsilon [K02114]
  HPPC_05510: F0F1 ATP synthase subunit gamma [K02115]
  HPPC_01415: lipopolysaccharide heptosyltransferase-1 [K02841; EC 2.4.99.23]
  HPPC_05820: ADP-heptose--LPS heptosyltransferase II [K02843; EC 2.4.99.24]
  HPPC_00810: LPS 1,2-glycosyltransferase [K03279; EC 2.4.1.58]
  HPPC_06880: lipopolysaccharide 1,2-glucosyltransferase [K03279; EC 2.4.1.58]
  HPPC_07950: cell division protein [K03587; EC 3.4.16.4]
  HPPC_03010: penicillin-binding protein 1A [K05366; EC 2.4.99.28, 3.4.16.4]
  HPPC_07995: penicillin-binding protein 2 [K05515; EC 3.4.16.4]
  HPPC_05995: cytochrome c-553 [K08738]

[Modules complete in this genome]
  Cysteine biosynthesis, serine => cysteine (M00021)
  Shikimate pathway, phosphoenolpyruvate + erythrose-4P => chorismate (M00022)
  Tryptophan biosynthesis, chorismate => tryptophan (M00023)
  Adenine ribonucleotide biosynthesis, IMP => ADP,ATP (M00049)
  Guanine ribonucleotide biosynthesis, IMP => GDP,GTP (M00050)
  Pyrimidine ribonucleotide biosynthesis, UMP => UDP/UTP,CDP/CTP (M00052)
  Cytochrome c oxidase, cbb3-type (M00156)
  Deoxyribonucleotide biosynthesis, ADP/GDP/CDP/UDP => dATP/dGTP/dCTP/dUTP (M00053)
  CMP-KDO biosynthesis, ribulose-5P => CMP-KDO (M00063)
  ADP-LDmanHep biosynthesis, sedoheptulose-7P => ADP-LDmanHep (M00064)
  NADH:quinone oxidoreductase, prokaryotes (M00144)
  Citrate cycle, first carbon oxidation, oxaloacetate => 2-oxoglutarate (M00010)
  PRPP biosynthesis, ribose-5P => PRPP (M00005)
  Pentose phosphate pathway, non-oxidative phase, fructose-6P => ribose-5P (M00007)
  Entner-Doudoroff pathway, glucose-6P => glyceraldehyde-3P + pyruvate (M00008)
  Threonine biosynthesis, aspartate => homoserine => threonine (M00018)
  Coenzyme A biosynthesis, pantothenate => CoA (M00120)
  Heme biosynthesis, plants and bacteria, glutamate => heme (M00121)
  Biotin biosynthesis, pimeloyl-ACP/CoA => biotin (M00123)
  Cytochrome bc1 complex respiratory unit (M00151)
  UDP-Glc biosynthesis, Glc => UDP-Glc (M00549)
  F-type ATPase, prokaryotes and chloroplasts (M00157)
  Phosphate acetyltransferase-acetate kinase pathway, acetyl-CoA => acetate (M00579)
  Fatty acid biosynthesis, initiation (M00082)
  Fatty acid biosynthesis, elongation (M00083)
  Pyruvate oxidation, pyruvate => acetyl-CoA (M00307)
  Phosphatidylethanolamine (PE) biosynthesis, PA => PS => PE (M00093)
  Molybdenum cofactor biosynthesis, GTP => molybdenum cofactor (M00880)
  Menaquinone biosynthesis, modified futalosine pathway (M00931)
  Pyrimidine deoxyribonucleotide biosynthesis, UDP => dTTP (M00938)
  Proline degradation, proline => glutamate (M00970)
  UDP-GlcNAc biosynthesis, prokaryotes, Fru-6P => UDP-GlcNAc (M00909)
  Thiamine salvage pathway, HMP/HET => TMP (M00899)
  UDP-MurNAc biosynthesis, Fru-6P => UDP-MurNAc (M00995)
  GDP-L-Fuc biosynthesis, GDP-Man => GDP-L-Fuc (M01016)
  PreQ1 biosynthesis, GTP => 7-Aminomethyl-7-deazaguanine (M00988)
  CMP-Pse5Ac7Ac biosynthesis, UDP-GlcNAc => CMP-Pse5Ac7Ac (M01007)

[Related pathways]
  Glycolysis / Gluconeogenesis; Citrate cycle (TCA cycle); Pentose phosphate pathway; Pentose and glucuronate interconversions; Fructose and mannose metabolism; Galactose metabolism; Fatty acid biosynthesis; Fatty acid degradation; Mycolic acid biosynthesis; Secondary bile acid biosynthesis; Ubiquinone and other terpenoid-quinone biosynthesis; Oxidative phosphorylation; Arginine biosynthesis; Purine metabolism; Pyrimidine metabolism; Alanine, aspartate and glutamate metabolism; Glycine, serine and threonine metabolism; Monobactam biosynthesis; Cysteine and methionine metabolism; Valine, leucine and isoleucine degradation; Valine, leucine and isoleucine biosynthesis; Lysine biosynthesis; Arginine and proline metabolism; Phenylalanine metabolism; Benzoate degradation; Tryptophan metabolism; Phenylalanine, tyrosine and tryptophan biosynthesis; Novobiocin biosynthesis; beta-Alanine metabolism; Taurine and hypotaurine metabolism; Selenocompound metabolism; Cyanoamino acid metabolism; D-Amino acid metabolism; Glutathione metabolism; Starch and sucrose metabolism; Amino sugar and nucleotide sugar metabolism; Streptomycin biosynthesis; Lipopolysaccharide biosynthesis; Biosynthesis of various nucleotide sugars; Exopolysaccharide biosynthesis; Peptidoglycan biosynthesis; Glycerolipid metabolism; Glycerophospholipid metabolism; Ether lipid metabolism; alpha-Linolenic acid metabolism; Pyruvate metabolism; Aminobenzoate degradation; Glyoxylate and dicarboxylate metabolism; Propanoate metabolism; Styrene degradation; Butanoate metabolism; One carbon pool by folate; Methane metabolism; Carbon fixation by Calvin cycle; Other carbon fixation pathways; Thiamine metabolism; Riboflavin metabolism; Vitamin B6 metabolism; Nicotinate and nicotinamide metabolism; Pantothenate and CoA biosynthesis; Biotin metabolism; Folate biosynthesis; Porphyrin metabolism; Terpenoid backbone biosynthesis; Nitrogen metabolism; Sulfur metabolism; Biosynthesis of various plant secondary metabolites
